Organism: Saccharomyces cerevisiae
Category: Metabolite Pathway / Metabolic

Summary:
The biosynthesis of cardiolipin (CL) begins in the endoplasmic reticulum. Glycerone phosphate interacts with an NADPH resulting in the release of NADP and glycerol 3-phosphate. Glycerol 3-phosphate reacts with glycerol-3-phosphate O-acyltransferase resulting in the release of 1-acyl-sn-glycerol 3-phosphate (lysophosphatidic acid or LysoPA). The resulting compound reacts with an acyl-CoA via lysophosphatidate acyltransferase, resulting in the release of a phosphatidic acid (PA or 1,2-diacyl-sn-glycerol 3-phosphate). Phosphatidic acid is transported to the mitochondrial outer membrane. Once in, it gets transported into the mitochondrial inner membrane. The phosphatidic acid reacts with cytidine triphosphate through a phosphatidate cytidyltransferase resulting in the release of a CDP-diacylglycerol (CDP-DG). The resulting compound reacts with a glycerol 3-phosphate through a CDP-diacylglycerol-glycerol-3-phosphate 3-phosphatidyltransferase resulting in the release of cytidine monophosphate and phosphatidylglycerophosphate (PGP). PGP reacts with phosphatidylglycerophosphatase GEP4 resulting in the release of phosphatidylglycerol (PG). PG reacts with a CDP-DG through a cardiolipin synthase resulting in the release of CL and cytidine monophosphate. Cardiolipin remodelling begins with the removal of an acyl chain to form 1-monolysocardiolipin (1-MLCL) via the lipase Cld1p. This is followed by the enzyme Taz1p transferring an acyl chain from a phospholipid (e.g. phosphatidylcholine) to reform cardiolipin.

Reactions and transport:
1. Hydrogen Ion + Glycerone phosphate + NADPH => NADP + Glycerol 3-phosphate
2. (2E)-Hexadecenoyl-CoA + Glycerol 3-phosphate => Coenzyme A + 1-palmitoylglycerol 3-phosphate; enzyme: Glycerol-3-phosphate O-acyltransferase (GPT2, SCT1)
3. Palmityl-CoA + 1-palmitoylglycerol 3-phosphate => Coenzyme A + PA(14:1(11Z)/15:0); enzyme: oleoyl-CoA: lysophosphatidate acyltransferase (LOA1, ALE1, TGL4, SLC1, TGL5)
4. Transport: PA(14:1(11Z)/15:0) [Mitochondrial Outer Membrane] => PA(14:1(11Z)/15:0) [Inner Membrane]; transporter: Ups1/Mdm35p heterodimer (UPS1, MDM35)
5. Transport: PA(14:1(11Z)/15:0) [Endoplasmic Reticulum] => PA(14:1(11Z)/15:0) [Mitochondrial Outer Membrane]; transporter: ERMES COMPLEX (MMM1, MDM12, MDM10, MDM34)
6. Cytidine triphosphate + Hydrogen Ion + PA(14:1(11Z)/15:0) => CDP-DG(14:1(11Z)/15:0) + Pyrophosphate; enzyme: Phosphatidate cytidylyltransferase (CDS1, TAM41); EC 2.7.7.41
7. CDP-DG(14:1(11Z)/15:0) + Glycerol 3-phosphate => Cytidine monophosphate + PGP(16:0/16:0) + Hydrogen Ion; enzyme: CDP-diacylglycerol--glycerol-3-phosphate 3-phosphatidyltransferase (PGS1); EC 2.7.8.5
8. Water + PGP(16:0/16:0) => PG(16:0/16:0) + Phosphate; enzyme: Phosphatidylglycerophosphatase GEP4, mitochondrial (GEP4); EC 3.1.3.27
9. PG(16:0/16:0) + CDP-DG(16:1(11Z)/25:0) => Cytidine monophosphate + Hydrogen Ion + CL(14:1(11Z)/15:0/16:1(11Z)/25:0); enzyme: Cardiolipin synthase (CMP-forming) (CRD1); EC 2.7.8.41
10. CL(14:1(11Z)/15:0/16:1(11Z)/25:0) => CL(14:1(11Z)/15:0/16:1(11Z)/25:0) (the change is not specified)
11. CL(14:1(11Z)/15:0/16:1(11Z)/25:0) => 1-MLCL(0:0/16:0/16:0/16:0); enzyme: lipase Cldp1 (CENPK1137D_3078)
12. 1-MLCL(0:0/16:0/16:0/16:0) => 2-MLCL(16:0/16:0/16:0/0:0)
13. 2-MLCL(16:0/16:0/16:0/0:0) => 2-MLCL(16:0/16:0/16:0/0:0) (the change is not specified)
14. 2-MLCL(16:0/16:0/16:0/0:0) => CL(14:1(11Z)/15:0/16:1(11Z)/25:0); enzyme: transacylase Taz1p (CENPK1137D_1833)

Proteins:
Glycerol-3-phosphate O-acyltransferase 2 (GPT2, P36148); Glycerol-3-phosphate O-acyltransferase 1 (SCT1, P32784); acyl-CoA:lyso-phospholipid acyltransferase (ALE1, Q08548); Probable 1-acyl-sn-glycerol-3-phosphate acyltransferase (SLC1, P33333); Lipase 4 (TGL4, P36165); Lysophosphatidic acid:oleoyl-CoA acyltransferase 1 (LOA1, Q06508); Lipase 5 (TGL5, Q12043); CDP-diacylglycerol--glycerol-3-phosphate 3-phosphatidyltransferase (PGS1, P25578); Phosphatidate cytidylyltransferase, mitochondrial (TAM41, P53230); Phosphatidylglycerophosphatase GEP4, mitochondrial (GEP4, P38812); Protein UPS1, mitochondrial (UPS1, Q05776); Mitochondrial distribution and morphology protein 34 (MDM34, P53083); Phosphatidate cytidylyltransferase (CDS1, P38221); Mitochondrial distribution and morphology protein 35 (MDM35, O60200); Maintenance of mitochondrial morphology protein 1 (MMM1, P41800); Mitochondrial distribution and morphology protein 10 (MDM10, P18409); Mitochondrial distribution and morphology protein 12 (MDM12, Q92328); Cardiolipin synthase (CMP-forming) (CRD1, Q07560); lipase Cldp1 (CENPK1137D_3078, N1P9W4); transacylase Taz1p (CENPK1137D_1833, N1NWI7)

Metabolites:
(2E)-Hexadecenoyl-CoA; 1-MLCL(0:0/16:0/16:0/16:0); 1-palmitoylglycerol 3-phosphate; 2-MLCL(16:0/16:0/16:0/0:0); CDP-DG(14:1(11Z)/15:0); CDP-DG(16:1(11Z)/25:0); CL(14:1(11Z)/15:0/16:1(11Z)/25:0); Coenzyme A; Cytidine monophosphate; Cytidine triphosphate; Glycerol 3-phosphate; Glycerone phosphate; Hydrogen Ion; NADP; NADPH; PA(14:1(11Z)/15:0); PG(16:0/16:0); PGP(16:0/16:0); Palmityl-CoA; Phosphate; Pyrophosphate; Water

References:
PMID 8196651, PMID 7961476, PMID 15210723, PMID 7476212, PMID 8789261, PMID 9169874, PMID 11544256, PMID 8196765, PMID 24374639, PMID 7608137, PMID 1332308, PMID 8972579, PMID 8203164

Pathway: Cardiolipin Biosynthesis CL(14:1(11Z)/15:0/16:1(11Z)/25:0) (SMP0008900, PW009758)